Pathway: Metabolic pathways - Enterobacter hormaechei subsp. xiangfangensis (part 1 of 9)
KEGG pathway exf01100
Organism: Enterobacter hormaechei subsp. xiangfangensis (Prokaryotes > Bacteria > Enterobacteria > Enterobacter)
The steps and any description are KEGG's general ones. This genome's genes are matched to them by orthology.
Class: Pathway map

Fatty acid biosynthesis, elongation (module M00083, complete in this genome):
(1) Acetyl-[acyl-carrier protein] + Malonyl-[acyl-carrier protein] <=> Acetoacetyl-[acp]. Acetyl-[acyl-carrier protein] + Malonyl-[acyl-carrier protein] <=> Acetoacetyl-[acp] + CO2 + Acyl-carrier protein (R04355, EC 2.3.1.179, 2.3.1.41). Catalysed by 3-oxoacyl-[acyl-carrier-protein] synthase I: BFV63_15375, BFV63_20870; 3-oxoacyl-[acyl-carrier-protein] synthase II: BFV63_08210, BFV63_20885.
(2) Acetoacetyl-[acp] <=> (3R)-3-Hydroxybutanoyl-[acyl-carrier protein]. (3R)-3-Hydroxybutanoyl-[acyl-carrier protein] + NADP+ <=> Acetoacetyl-[acp] + NADPH + H+ (R04533, EC 1.1.1.100). Catalysed by 3-oxoacyl-[acyl-carrier protein] reductase: BFV63_04320, BFV63_05845, fabG (BFV63_08200), BFV63_20880.
(3) (3R)-3-Hydroxybutanoyl-[acyl-carrier protein] <=> But-2-enoyl-[acyl-carrier protein]. (3R)-3-Hydroxybutanoyl-[acyl-carrier protein] <=> But-2-enoyl-[acyl-carrier protein] + H2O (R04428, EC 4.2.1.59). Catalysed by 3-hydroxyacyl-[acyl-carrier protein] dehydratase / trans-2-decenoyl-[acyl-carrier protein] isomerase: BFV63_07635; 3-hydroxyacyl-[acyl-carrier-protein] dehydratase: BFV63_04085.
(4) But-2-enoyl-[acyl-carrier protein] <=> Butyryl-[acp]. Butyryl-[acp] + NAD+ <=> But-2-enoyl-[acyl-carrier protein] + NADH + H+ (R04429, EC 1.3.1.9). Catalysed by enoyl-[acyl-carrier protein] reductase I: BFV63_12130. Alternatively: Butyryl-[acp] + NADP+ <=> But-2-enoyl-[acyl-carrier protein] + NADPH + H+ (R04430, EC 1.3.1.10). Catalysed by enoyl-[acyl-carrier protein] reductase I: BFV63_12130.
(5) Butyryl-[acp] + Malonyl-[acyl-carrier protein] <=> 3-Oxohexanoyl-[acp]. Butyryl-[acp] + Malonyl-[acyl-carrier protein] <=> 3-Oxohexanoyl-[acp] + CO2 + Acyl-carrier protein (R04952, EC 2.3.1.179, 2.3.1.41). Catalysed by 3-oxoacyl-[acyl-carrier-protein] synthase I: BFV63_15375, BFV63_20870; 3-oxoacyl-[acyl-carrier-protein] synthase II: BFV63_08210, BFV63_20885.
(6) 3-Oxohexanoyl-[acp] <=> (3R)-3-Hydroxyhexanoyl-[acyl-carrier protein]. (3R)-3-Hydroxyhexanoyl-[acyl-carrier protein] + NADP+ <=> 3-Oxohexanoyl-[acp] + NADPH + H+ (R04953, EC 1.1.1.100). Catalysed by 3-oxoacyl-[acyl-carrier protein] reductase: BFV63_04320, BFV63_05845, fabG, BFV63_20880.
(7) (3R)-3-Hydroxyhexanoyl-[acyl-carrier protein] <=> trans-Hex-2-enoyl-[acp]. (3R)-3-Hydroxyhexanoyl-[acyl-carrier protein] <=> trans-Hex-2-enoyl-[acp] + H2O (R04954, EC 4.2.1.59). Catalysed by 3-hydroxyacyl-[acyl-carrier protein] dehydratase / trans-2-decenoyl-[acyl-carrier protein] isomerase: BFV63_07635; 3-hydroxyacyl-[acyl-carrier-protein] dehydratase: BFV63_04085.
(8) trans-Hex-2-enoyl-[acp] <=> Hexanoyl-[acp]. Hexanoyl-[acp] + NAD+ <=> trans-Hex-2-enoyl-[acp] + NADH + H+ (R04955, EC 1.3.1.9). Catalysed by enoyl-[acyl-carrier protein] reductase I: BFV63_12130. Alternatively: Hexanoyl-[acp] + NADP+ <=> trans-Hex-2-enoyl-[acp] + NADPH + H+ (R04956, EC 1.3.1.10). Catalysed by enoyl-[acyl-carrier protein] reductase I: BFV63_12130.
(9) Hexanoyl-[acp] + Malonyl-[acyl-carrier protein] <=> 3-Oxooctanoyl-[acp]. Hexanoyl-[acp] + Malonyl-[acyl-carrier protein] <=> 3-Oxooctanoyl-[acp] + CO2 + Acyl-carrier protein (R04957, EC 2.3.1.179, 2.3.1.41). Catalysed by 3-oxoacyl-[acyl-carrier-protein] synthase I: BFV63_15375, BFV63_20870; 3-oxoacyl-[acyl-carrier-protein] synthase II: BFV63_08210, BFV63_20885.
(10) 3-Oxooctanoyl-[acp] <=> (3R)-3-Hydroxyoctanoyl-[acyl-carrier protein]. (3R)-3-Hydroxyoctanoyl-[acyl-carrier protein] + NADP+ <=> 3-Oxooctanoyl-[acp] + NADPH + H+ (R04536, EC 1.1.1.100). Catalysed by 3-oxoacyl-[acyl-carrier protein] reductase: BFV63_04320, BFV63_05845, fabG, BFV63_20880.
(11) (3R)-3-Hydroxyoctanoyl-[acyl-carrier protein] <=> trans-Oct-2-enoyl-[acp]. (3R)-3-Hydroxyoctanoyl-[acyl-carrier protein] <=> trans-Oct-2-enoyl-[acp] + H2O (R04537, EC 4.2.1.59). Catalysed by 3-hydroxyacyl-[acyl-carrier protein] dehydratase / trans-2-decenoyl-[acyl-carrier protein] isomerase: BFV63_07635; 3-hydroxyacyl-[acyl-carrier-protein] dehydratase: BFV63_04085.
(12) trans-Oct-2-enoyl-[acp] <=> Octanoyl-[acp]. Octanoyl-[acp] + NAD+ <=> trans-Oct-2-enoyl-[acp] + NADH + H+ (R04958, EC 1.3.1.9). Catalysed by enoyl-[acyl-carrier protein] reductase I: BFV63_12130. Alternatively: Octanoyl-[acp] + NADP+ <=> trans-Oct-2-enoyl-[acp] + NADPH + H+ (R04959, EC 1.3.1.10). Catalysed by enoyl-[acyl-carrier protein] reductase I: BFV63_12130.
(13) Octanoyl-[acp] + Malonyl-[acyl-carrier protein] <=> 3-Oxodecanoyl-[acp]. Octanoyl-[acp] + Malonyl-[acyl-carrier protein] <=> 3-Oxodecanoyl-[acp] + CO2 + Acyl-carrier protein (R04960, EC 2.3.1.179, 2.3.1.41). Catalysed by 3-oxoacyl-[acyl-carrier-protein] synthase I: BFV63_15375, BFV63_20870; 3-oxoacyl-[acyl-carrier-protein] synthase II: BFV63_08210, BFV63_20885.
(14) 3-Oxodecanoyl-[acp] <=> (3R)-3-Hydroxydecanoyl-[acyl-carrier protein]. (3R)-3-Hydroxydecanoyl-[acyl-carrier protein] + NADP+ <=> 3-Oxodecanoyl-[acp] + NADPH (R04534, EC 1.1.1.100). Catalysed by 3-oxoacyl-[acyl-carrier protein] reductase: BFV63_04320, BFV63_05845, fabG, BFV63_20880.
(15) (3R)-3-Hydroxydecanoyl-[acyl-carrier protein] <=> trans-Dec-2-enoyl-[acp]. (3R)-3-Hydroxydecanoyl-[acyl-carrier protein] <=> trans-Dec-2-enoyl-[acp] + H2O (R04535, EC 4.2.1.59). Catalysed by 3-hydroxyacyl-[acyl-carrier protein] dehydratase / trans-2-decenoyl-[acyl-carrier protein] isomerase: BFV63_07635; 3-hydroxyacyl-[acyl-carrier-protein] dehydratase: BFV63_04085.
(16) trans-Dec-2-enoyl-[acp] <=> Decanoyl-[acp]. Decanoyl-[acp] + NAD+ <=> trans-Dec-2-enoyl-[acp] + NADH + H+ (R04961, EC 1.3.1.9). Catalysed by enoyl-[acyl-carrier protein] reductase I: BFV63_12130. Alternatively: Decanoyl-[acp] + NADP+ <=> trans-Dec-2-enoyl-[acp] + NADPH + H+ (R04962, EC 1.3.1.10). Catalysed by enoyl-[acyl-carrier protein] reductase I: BFV63_12130.
(17) Decanoyl-[acp] + Malonyl-[acyl-carrier protein] <=> 3-Oxododecanoyl-[acp]. Decanoyl-[acp] + Malonyl-[acyl-carrier protein] <=> 3-Oxododecanoyl-[acp] + CO2 + Acyl-carrier protein (R04963, EC 2.3.1.179, 2.3.1.41). Catalysed by 3-oxoacyl-[acyl-carrier-protein] synthase I: BFV63_15375, BFV63_20870; 3-oxoacyl-[acyl-carrier-protein] synthase II: BFV63_08210, BFV63_20885.
(18) 3-Oxododecanoyl-[acp] <=> (3R)-3-Hydroxydodecanoyl-[acyl-carrier protein]. (3R)-3-Hydroxydodecanoyl-[acyl-carrier protein] + NADP+ <=> 3-Oxododecanoyl-[acp] + NADPH + H+ (R04964, EC 1.1.1.100). Catalysed by 3-oxoacyl-[acyl-carrier protein] reductase: BFV63_04320, BFV63_05845, fabG, BFV63_20880.
(19) (3R)-3-Hydroxydodecanoyl-[acyl-carrier protein] <=> trans-Dodec-2-enoyl-[acp]. (3R)-3-Hydroxydodecanoyl-[acyl-carrier protein] <=> trans-Dodec-2-enoyl-[acp] + H2O (R04965, EC 4.2.1.59). Catalysed by 3-hydroxyacyl-[acyl-carrier protein] dehydratase / trans-2-decenoyl-[acyl-carrier protein] isomerase: BFV63_07635; 3-hydroxyacyl-[acyl-carrier-protein] dehydratase: BFV63_04085.
(20) trans-Dodec-2-enoyl-[acp] <=> Dodecanoyl-[acyl-carrier protein]. Dodecanoyl-[acyl-carrier protein] + NAD+ <=> trans-Dodec-2-enoyl-[acp] + NADH + H+ (R04724, EC 1.3.1.9). Catalysed by enoyl-[acyl-carrier protein] reductase I: BFV63_12130. Alternatively: Dodecanoyl-[acyl-carrier protein] + NADP+ <=> trans-Dodec-2-enoyl-[acp] + NADPH + H+ (R04725, EC 1.3.1.10). Catalysed by enoyl-[acyl-carrier protein] reductase I: BFV63_12130.
(21) Dodecanoyl-[acyl-carrier protein] + Malonyl-[acyl-carrier protein] <=> 3-Oxotetradecanoyl-[acp]. Dodecanoyl-[acyl-carrier protein] + Malonyl-[acyl-carrier protein] <=> 3-Oxotetradecanoyl-[acp] + CO2 + Acyl-carrier protein (R04726, EC 2.3.1.179, 2.3.1.41). Catalysed by 3-oxoacyl-[acyl-carrier-protein] synthase I: BFV63_15375, BFV63_20870; 3-oxoacyl-[acyl-carrier-protein] synthase II: BFV63_08210, BFV63_20885.
(22) 3-Oxotetradecanoyl-[acp] <=> (3R)-3-Hydroxytetradecanoyl-[acyl-carrier protein]. (3R)-3-Hydroxytetradecanoyl-[acyl-carrier protein] + NADP+ <=> 3-Oxotetradecanoyl-[acp] + NADPH + H+ (R04566, EC 1.1.1.100). Catalysed by 3-oxoacyl-[acyl-carrier protein] reductase: BFV63_04320, BFV63_05845, fabG, BFV63_20880.
(23) (3R)-3-Hydroxytetradecanoyl-[acyl-carrier protein] <=> trans-Tetradec-2-enoyl-[acp]. (3R)-3-Hydroxytetradecanoyl-[acyl-carrier protein] <=> trans-Tetradec-2-enoyl-[acp] + H2O (R04568, EC 4.2.1.59). Catalysed by 3-hydroxyacyl-[acyl-carrier protein] dehydratase / trans-2-decenoyl-[acyl-carrier protein] isomerase: BFV63_07635; 3-hydroxyacyl-[acyl-carrier-protein] dehydratase: BFV63_04085.
(24) trans-Tetradec-2-enoyl-[acp] <=> Tetradecanoyl-[acp]. Tetradecanoyl-[acp] + NAD+ <=> trans-Tetradec-2-enoyl-[acp] + NADH + H+ (R04966, EC 1.3.1.9). Catalysed by enoyl-[acyl-carrier protein] reductase I: BFV63_12130. Alternatively: Tetradecanoyl-[acp] + NADP+ <=> trans-Tetradec-2-enoyl-[acp] + NADPH + H+ (R04967, EC 1.3.1.10). Catalysed by enoyl-[acyl-carrier protein] reductase I: BFV63_12130.
(25) Tetradecanoyl-[acp] + Malonyl-[acyl-carrier protein] <=> 3-Oxohexadecanoyl-[acp]. Tetradecanoyl-[acp] + Malonyl-[acyl-carrier protein] <=> 3-Oxohexadecanoyl-[acp] + CO2 + Acyl-carrier protein (R04968, EC 2.3.1.179, 2.3.1.41). Catalysed by 3-oxoacyl-[acyl-carrier-protein] synthase I: BFV63_15375, BFV63_20870; 3-oxoacyl-[acyl-carrier-protein] synthase II: BFV63_08210, BFV63_20885.
(26) 3-Oxohexadecanoyl-[acp] <=> (3R)-3-Hydroxypalmitoyl-[acyl-carrier protein]. (3R)-3-Hydroxypalmitoyl-[acyl-carrier protein] + NADP+ <=> 3-Oxohexadecanoyl-[acp] + NADPH + H+ (R04543, EC 1.1.1.100). Catalysed by 3-oxoacyl-[acyl-carrier protein] reductase: BFV63_04320, BFV63_05845, fabG, BFV63_20880.
(27) (3R)-3-Hydroxypalmitoyl-[acyl-carrier protein] <=> trans-Hexadec-2-enoyl-[acp]. (3R)-3-Hydroxypalmitoyl-[acyl-carrier protein] <=> trans-Hexadec-2-enoyl-[acp] + H2O (R04544, EC 4.2.1.59). Catalysed by 3-hydroxyacyl-[acyl-carrier protein] dehydratase / trans-2-decenoyl-[acyl-carrier protein] isomerase: BFV63_07635; 3-hydroxyacyl-[acyl-carrier-protein] dehydratase: BFV63_04085.
(28) trans-Hexadec-2-enoyl-[acp] <=> Hexadecanoyl-[acp]. Hexadecanoyl-[acp] + NAD+ <=> trans-Hexadec-2-enoyl-[acp] + NADH + H+ (R04969, EC 1.3.1.9). Catalysed by enoyl-[acyl-carrier protein] reductase I: BFV63_12130. Alternatively: Hexadecanoyl-[acp] + NADP+ <=> trans-Hexadec-2-enoyl-[acp] + NADPH + H+ (R04970, EC 1.3.1.10). Catalysed by enoyl-[acyl-carrier protein] reductase I: BFV63_12130.

beta-Oxidation (module M00087, complete in this genome):
(1) Palmitoyl-CoA <=> trans-Hexadec-2-enoyl-CoA. Palmitoyl-CoA + FAD <=> trans-Hexadec-2-enoyl-CoA + FADH2 (R01279, EC 1.3.99.-). Catalysed by acyl-CoA dehydrogenase: fadE (BFV63_04420).
(2) trans-Hexadec-2-enoyl-CoA <=> (S)-3-Hydroxyhexadecanoyl-CoA. (S)-3-Hydroxyhexadecanoyl-CoA <=> trans-Hexadec-2-enoyl-CoA + H2O (R04738, EC 4.2.1.17). Catalysed by enoyl-CoA hydratase: BFV63_10455; 3-hydroxyacyl-CoA dehydrogenase / enoyl-CoA hydratase / 3-hydroxybutyryl-CoA epimerase: BFV63_15425; 3-hydroxyacyl-CoA dehydrogenase / enoyl-CoA hydratase / 3-hydroxybutyryl-CoA epimerase / enoyl-CoA isomerase: BFV63_21140.
(3) (S)-3-Hydroxyhexadecanoyl-CoA <=> 3-Oxopalmitoyl-CoA. (S)-3-Hydroxyhexadecanoyl-CoA + NAD+ <=> 3-Oxopalmitoyl-CoA + NADH + H+ (R04737, EC 1.1.1.35). Catalysed by 3-hydroxyacyl-CoA dehydrogenase / enoyl-CoA hydratase / 3-hydroxybutyryl-CoA epimerase: BFV63_15425; 3-hydroxyacyl-CoA dehydrogenase / enoyl-CoA hydratase / 3-hydroxybutyryl-CoA epimerase / enoyl-CoA isomerase: BFV63_21140.
(4) 3-Oxopalmitoyl-CoA <=> Tetradecanoyl-CoA + Acetyl-CoA. Tetradecanoyl-CoA + Acetyl-CoA <=> CoA + 3-Oxopalmitoyl-CoA (R03991, EC 2.3.1.16). Catalysed by acetyl-CoA acyltransferase: fadI (BFV63_15430), fadA (BFV63_21145).
(5) Tetradecanoyl-CoA <=> trans-Tetradec-2-enoyl-CoA. Tetradecanoyl-CoA + FAD <=> trans-Tetradec-2-enoyl-CoA + FADH2 (R03990, EC 1.3.99.-). Catalysed by acyl-CoA dehydrogenase: fadE.
(6) trans-Tetradec-2-enoyl-CoA <=> (S)-3-Hydroxytetradecanoyl-CoA. (S)-3-Hydroxytetradecanoyl-CoA <=> trans-Tetradec-2-enoyl-CoA + H2O (R04740, EC 4.2.1.17). Catalysed by enoyl-CoA hydratase: BFV63_10455; 3-hydroxyacyl-CoA dehydrogenase / enoyl-CoA hydratase / 3-hydroxybutyryl-CoA epimerase: BFV63_15425; 3-hydroxyacyl-CoA dehydrogenase / enoyl-CoA hydratase / 3-hydroxybutyryl-CoA epimerase / enoyl-CoA isomerase: BFV63_21140.
(7) (S)-3-Hydroxytetradecanoyl-CoA <=> 3-Oxotetradecanoyl-CoA. (S)-3-Hydroxytetradecanoyl-CoA + NAD+ <=> 3-Oxotetradecanoyl-CoA + NADH (R04739, EC 1.1.1.35). Catalysed by 3-hydroxyacyl-CoA dehydrogenase / enoyl-CoA hydratase / 3-hydroxybutyryl-CoA epimerase: BFV63_15425; 3-hydroxyacyl-CoA dehydrogenase / enoyl-CoA hydratase / 3-hydroxybutyryl-CoA epimerase / enoyl-CoA isomerase: BFV63_21140.
(8) 3-Oxotetradecanoyl-CoA <=> Lauroyl-CoA + Acetyl-CoA. Lauroyl-CoA + Acetyl-CoA <=> CoA + 3-Oxotetradecanoyl-CoA (R03858, EC 2.3.1.16). Catalysed by acetyl-CoA acyltransferase: fadI, fadA.
(9) Lauroyl-CoA <=> 2-trans-Dodecenoyl-CoA. Lauroyl-CoA + FAD <=> 2-trans-Dodecenoyl-CoA + FADH2 (R03857, EC 1.3.99.-). Catalysed by acyl-CoA dehydrogenase: fadE.
(10) 2-trans-Dodecenoyl-CoA <=> (S)-3-Hydroxydodecanoyl-CoA. (S)-3-Hydroxydodecanoyl-CoA <=> 2-trans-Dodecenoyl-CoA + H2O (R04170, EC 4.2.1.17). Catalysed by enoyl-CoA hydratase: BFV63_10455; 3-hydroxyacyl-CoA dehydrogenase / enoyl-CoA hydratase / 3-hydroxybutyryl-CoA epimerase: BFV63_15425; 3-hydroxyacyl-CoA dehydrogenase / enoyl-CoA hydratase / 3-hydroxybutyryl-CoA epimerase / enoyl-CoA isomerase: BFV63_21140.
(11) (S)-3-Hydroxydodecanoyl-CoA <=> 3-Oxododecanoyl-CoA. (S)-3-Hydroxydodecanoyl-CoA + NAD+ <=> 3-Oxododecanoyl-CoA + NADH + H+ (R04741, EC 1.1.1.35). Catalysed by 3-hydroxyacyl-CoA dehydrogenase / enoyl-CoA hydratase / 3-hydroxybutyryl-CoA epimerase: BFV63_15425; 3-hydroxyacyl-CoA dehydrogenase / enoyl-CoA hydratase / 3-hydroxybutyryl-CoA epimerase / enoyl-CoA isomerase: BFV63_21140.
(12) 3-Oxododecanoyl-CoA <=> Decanoyl-CoA + Acetyl-CoA. Decanoyl-CoA + Acetyl-CoA <=> CoA + 3-Oxododecanoyl-CoA (R04742, EC 2.3.1.16). Catalysed by acetyl-CoA acyltransferase: fadI, fadA.
(13) Decanoyl-CoA <=> trans-Dec-2-enoyl-CoA. Decanoyl-CoA + FAD <=> trans-Dec-2-enoyl-CoA + FADH2 (R04754, EC 1.3.99.-). Catalysed by acyl-CoA dehydrogenase: fadE.
(14) trans-Dec-2-enoyl-CoA <=> (S)-Hydroxydecanoyl-CoA. (S)-Hydroxydecanoyl-CoA <=> trans-Dec-2-enoyl-CoA + H2O (R04744, EC 4.2.1.17). Catalysed by enoyl-CoA hydratase: BFV63_10455; 3-hydroxyacyl-CoA dehydrogenase / enoyl-CoA hydratase / 3-hydroxybutyryl-CoA epimerase: BFV63_15425; 3-hydroxyacyl-CoA dehydrogenase / enoyl-CoA hydratase / 3-hydroxybutyryl-CoA epimerase / enoyl-CoA isomerase: BFV63_21140.
(15) (S)-Hydroxydecanoyl-CoA <=> 3-Oxodecanoyl-CoA. Reaction R04743. No gene is listed for this step.
(16) 3-Oxodecanoyl-CoA <=> Octanoyl-CoA + Acetyl-CoA. Octanoyl-CoA + Acetyl-CoA <=> CoA + 3-Oxodecanoyl-CoA (R03778, EC 2.3.1.16). Catalysed by acetyl-CoA acyltransferase: fadI, fadA.
(17) Octanoyl-CoA <=> trans-Oct-2-enoyl-CoA. Octanoyl-CoA + FAD <=> trans-Oct-2-enoyl-CoA + FADH2 (R03777, EC 1.3.99.-). Catalysed by acyl-CoA dehydrogenase: fadE.
(18) trans-Oct-2-enoyl-CoA <=> (S)-3-Hydroxyoctanoyl-CoA. (S)-3-Hydroxyoctanoyl-CoA <=> trans-Oct-2-enoyl-CoA + H2O (R04746, EC 4.2.1.17). Catalysed by enoyl-CoA hydratase: BFV63_10455; 3-hydroxyacyl-CoA dehydrogenase / enoyl-CoA hydratase / 3-hydroxybutyryl-CoA epimerase: BFV63_15425; 3-hydroxyacyl-CoA dehydrogenase / enoyl-CoA hydratase / 3-hydroxybutyryl-CoA epimerase / enoyl-CoA isomerase: BFV63_21140.
(19) (S)-3-Hydroxyoctanoyl-CoA <=> 3-Oxooctanoyl-CoA. (S)-3-Hydroxyoctanoyl-CoA + NAD+ <=> 3-Oxooctanoyl-CoA + NADH + H+ (R04745, EC 1.1.1.35). Catalysed by 3-hydroxyacyl-CoA dehydrogenase / enoyl-CoA hydratase / 3-hydroxybutyryl-CoA epimerase: BFV63_15425; 3-hydroxyacyl-CoA dehydrogenase / enoyl-CoA hydratase / 3-hydroxybutyryl-CoA epimerase / enoyl-CoA isomerase: BFV63_21140.
(20) 3-Oxooctanoyl-CoA <=> Hexanoyl-CoA + Acetyl-CoA. Hexanoyl-CoA + Acetyl-CoA <=> CoA + 3-Oxooctanoyl-CoA (R04747, EC 2.3.1.16). Catalysed by acetyl-CoA acyltransferase: fadI, fadA.
(21) Hexanoyl-CoA <=> trans-Hex-2-enoyl-CoA. Hexanoyl-CoA + FAD <=> trans-Hex-2-enoyl-CoA + FADH2 (R04751, EC 1.3.99.-). Catalysed by acyl-CoA dehydrogenase: fadE.
(22) trans-Hex-2-enoyl-CoA <=> (S)-Hydroxyhexanoyl-CoA. (S)-Hydroxyhexanoyl-CoA <=> trans-Hex-2-enoyl-CoA + H2O (R04749, EC 4.2.1.17). Catalysed by enoyl-CoA hydratase: BFV63_10455; 3-hydroxyacyl-CoA dehydrogenase / enoyl-CoA hydratase / 3-hydroxybutyryl-CoA epimerase: BFV63_15425; 3-hydroxyacyl-CoA dehydrogenase / enoyl-CoA hydratase / 3-hydroxybutyryl-CoA epimerase / enoyl-CoA isomerase: BFV63_21140.
(23) (S)-Hydroxyhexanoyl-CoA <=> 3-Oxohexanoyl-CoA. (S)-Hydroxyhexanoyl-CoA + NAD+ <=> 3-Oxohexanoyl-CoA + NADH + H+ (R04748, EC 1.1.1.35). Catalysed by 3-hydroxyacyl-CoA dehydrogenase / enoyl-CoA hydratase / 3-hydroxybutyryl-CoA epimerase: BFV63_15425; 3-hydroxyacyl-CoA dehydrogenase / enoyl-CoA hydratase / 3-hydroxybutyryl-CoA epimerase / enoyl-CoA isomerase: BFV63_21140.
(24) 3-Oxohexanoyl-CoA <=> Butanoyl-CoA + Acetyl-CoA. Acetyl-CoA + Butanoyl-CoA <=> CoA + 3-Oxohexanoyl-CoA (R01177, EC 2.3.1.16, 2.3.1.9). Catalysed by acetyl-CoA C-acetyltransferase: BFV63_17915; acetyl-CoA acyltransferase: fadI, fadA.
(25) Butanoyl-CoA <=> Crotonoyl-CoA. Butanoyl-CoA + FAD <=> FADH2 + Crotonoyl-CoA (R01175, EC 1.3.99.-). Catalysed by acyl-CoA dehydrogenase: fadE.
(26) Crotonoyl-CoA <=> (S)-3-Hydroxybutanoyl-CoA. (S)-3-Hydroxybutanoyl-CoA <=> Crotonoyl-CoA + H2O (R03026, EC 4.2.1.17). Catalysed by enoyl-CoA hydratase: BFV63_10455; 3-hydroxyacyl-CoA dehydrogenase / enoyl-CoA hydratase / 3-hydroxybutyryl-CoA epimerase: BFV63_15425; 3-hydroxyacyl-CoA dehydrogenase / enoyl-CoA hydratase / 3-hydroxybutyryl-CoA epimerase / enoyl-CoA isomerase: BFV63_21140.
(27) (S)-3-Hydroxybutanoyl-CoA <=> Acetoacetyl-CoA. (S)-3-Hydroxybutanoyl-CoA + NAD+ <=> Acetoacetyl-CoA + NADH + H+ (R01975, EC 1.1.1.35). Catalysed by 3-hydroxyacyl-CoA dehydrogenase / enoyl-CoA hydratase / 3-hydroxybutyryl-CoA epimerase: BFV63_15425; 3-hydroxyacyl-CoA dehydrogenase / enoyl-CoA hydratase / 3-hydroxybutyryl-CoA epimerase / enoyl-CoA isomerase: BFV63_21140.
(28) Acetoacetyl-CoA <=> Acetyl-CoA. 2 Acetyl-CoA <=> CoA + Acetoacetyl-CoA (R00238, EC 2.3.1.16, 2.3.1.9). Catalysed by acetyl-CoA C-acetyltransferase: BFV63_17915; acetyl-CoA acyltransferase: fadI, fadA.

Citrate cycle (TCA cycle, Krebs cycle) (module M00009, complete in this genome):
(1) Acetyl-CoA + Oxaloacetate <=> Citrate. Citrate + CoA <=> Acetyl-CoA + H2O + Oxaloacetate (R00351, EC 2.3.3.1). Catalysed by citrate synthase: BFV63_06375.
(2) Citrate <=> Isocitrate. Citrate <=> cis-Aconitate + H2O (R01325, EC 4.2.1.3). Catalysed by aconitate hydratase: BFV63_12200; aconitate hydratase 2 / 2-methylisocitrate dehydratase: BFV63_03790. Then: Isocitrate <=> cis-Aconitate + H2O (R01900, EC 4.2.1.3). Catalysed by aconitate hydratase: BFV63_12200; aconitate hydratase 2 / 2-methylisocitrate dehydratase: BFV63_03790. Alternatively: Citrate <=> Isocitrate (R01324, EC 4.2.1.3). Catalysed by aconitate hydratase: BFV63_12200; aconitate hydratase 2 / 2-methylisocitrate dehydratase: BFV63_03790.
(3) Isocitrate <=> 2-Oxoglutarate. Isocitrate + NADP+ <=> Oxalosuccinate + NADPH + H+ (R01899, EC 1.1.1.42). Catalysed by isocitrate dehydrogenase: BFV63_08415. Then: Oxalosuccinate <=> 2-Oxoglutarate + CO2 (R00268, EC 1.1.1.42). Catalysed by isocitrate dehydrogenase: BFV63_08415. Alternatively: Isocitrate + NADP+ <=> 2-Oxoglutarate + CO2 + NADPH + H+ (R00267, EC 1.1.1.42). Catalysed by isocitrate dehydrogenase: BFV63_08415.
(4) 2-Oxoglutarate + Enzyme N6-(lipoyl)lysine => [Dihydrolipoyllysine-residue succinyltransferase] S-succinyldihydrolipoyllysine. 2-Oxoglutarate + Thiamin diphosphate <=> 3-Carboxy-1-hydroxypropyl-ThPP + CO2 (R00621, EC 1.2.4.2). Catalysed by 2-oxoglutarate dehydrogenase E1 component: BFV63_06400. Then: 3-Carboxy-1-hydroxypropyl-ThPP + Enzyme N6-(lipoyl)lysine <=> [Dihydrolipoyllysine-residue succinyltransferase] S-succinyldihydrolipoyllysine + Thiamin diphosphate (R03316, EC 1.2.4.2). Catalysed by 2-oxoglutarate dehydrogenase E1 component: BFV63_06400. Alternatively: 2-Oxoglutarate + Enzyme N6-(lipoyl)lysine <=> [Dihydrolipoyllysine-residue succinyltransferase] S-succinyldihydrolipoyllysine + CO2 (R01700, EC 1.2.4.2). Catalysed by 2-oxoglutarate dehydrogenase E1 component: BFV63_06400.
(5) [Dihydrolipoyllysine-residue succinyltransferase] S-succinyldihydrolipoyllysine => Succinyl-CoA + Enzyme N6-(dihydrolipoyl)lysine. Succinyl-CoA + Enzyme N6-(dihydrolipoyl)lysine <=> CoA + [Dihydrolipoyllysine-residue succinyltransferase] S-succinyldihydrolipoyllysine (R02570, EC 2.3.1.61). Catalysed by 2-oxoglutarate dehydrogenase E2 component (dihydrolipoamide succinyltransferase): BFV63_06405.
(6) Enzyme N6-(dihydrolipoyl)lysine <=> Enzyme N6-(lipoyl)lysine. Enzyme N6-(dihydrolipoyl)lysine + NAD+ <=> Enzyme N6-(lipoyl)lysine + NADH + H+ (R07618, EC 1.8.1.4). Catalysed by dihydrolipoyl dehydrogenase: BFV63_03775.
(7) Succinyl-CoA <=> Succinate. ATP + Succinate + CoA <=> ADP + Orthophosphate + Succinyl-CoA (R00405, EC 6.2.1.5). Catalysed by succinyl-CoA synthetase alpha subunit: BFV63_06415; succinyl-CoA synthetase beta subunit: BFV63_06410.
(8) Succinate <=> Fumarate. Quinone + Succinate <=> Hydroquinone + Fumarate (R02164, EC 1.3.5.1). Catalysed by succinate dehydrogenase flavoprotein subunit: BFV63_06390; succinate dehydrogenase iron-sulfur subunit: BFV63_06395; succinate dehydrogenase cytochrome b subunit: sdhC (BFV63_06380); succinate dehydrogenase membrane anchor subunit: BFV63_06385; succinate dehydrogenase flavoprotein subunit: BFV63_02000; succinate dehydrogenase iron-sulfur subunit: BFV63_01995; succinate dehydrogenase subunit C: BFV63_01990; succinate dehydrogenase subunit D: BFV63_01985.
(9) Fumarate <=> (S)-Malate. (S)-Malate <=> Fumarate + H2O (R01082, EC 4.2.1.2). Catalysed by fumarate hydratase D: BFV63_09470; fumarate hydratase, class I: BFV63_09945, BFV63_13965; fumarate hydratase, class II: BFV63_09950; fumarate hydratase E: BFV63_18260.
(10) (S)-Malate <=> Oxaloacetate. (S)-Malate + NAD+ <=> Oxaloacetate + NADH + H+ (R00342, EC 1.1.1.37). Catalysed by malate dehydrogenase: BFV63_19730. Alternatively: (S)-Malate + Quinone <=> Oxaloacetate + Hydroquinone (R00361, EC 1.1.5.4). Catalysed by malate dehydrogenase (quinone): BFV63_14925.

Tetrahydrofolate biosynthesis, GTP => THF (module M00126, complete in this genome):
(1) GTP <=> Formamidopyrimidine nucleoside triphosphate. GTP + H2O <=> Formamidopyrimidine nucleoside triphosphate (R00428, EC 3.5.4.16). Catalysed by GTP cyclohydrolase IA: BFV63_14750.
(2) Formamidopyrimidine nucleoside triphosphate <=> 2,5-Diaminopyrimidine nucleoside triphosphate. Formamidopyrimidine nucleoside triphosphate + H2O <=> 2,5-Diaminopyrimidine nucleoside triphosphate + Formate (R05046, EC 3.5.4.16). Catalysed by GTP cyclohydrolase IA: BFV63_14750.
(3) 2,5-Diaminopyrimidine nucleoside triphosphate <=> 2,5-Diamino-6-(5'-triphosphoryl-3',4'-trihydroxy-2'-oxopentyl)-amino-4-oxopyrimidine (R05048, EC 3.5.4.16). Catalysed by GTP cyclohydrolase IA: BFV63_14750.
(4) 2,5-Diamino-6-(5'-triphosphoryl-3',4'-trihydroxy-2'-oxopentyl)-amino-4-oxopyrimidine <=> 7,8-Dihydroneopterin 3'-triphosphate. 7,8-Dihydroneopterin 3'-triphosphate + H2O <=> 2,5-Diamino-6-(5'-triphosphoryl-3',4'-trihydroxy-2'-oxopentyl)-amino-4-oxopyrimidine (R04639, EC 3.5.4.16). Catalysed by GTP cyclohydrolase IA: BFV63_14750.
(5) 7,8-Dihydroneopterin 3'-triphosphate <=> Dihydroneopterin phosphate. 7,8-Dihydroneopterin 3'-triphosphate + H2O <=> Dihydroneopterin phosphate + Diphosphate (R04638, EC 3.6.1.67). Catalysed by dihydroneopterin triphosphate diphosphatase: BFV63_13355.
(6) Dihydroneopterin phosphate <=> 7,8-Dihydroneopterin. Reaction R04621. No gene is listed for this step.
(7) 7,8-Dihydroneopterin <=> 6-(Hydroxymethyl)-7,8-dihydropterin. 7,8-Dihydroneopterin <=> Glycolaldehyde + 6-(Hydroxymethyl)-7,8-dihydropterin (R03504, EC 4.1.2.25). Catalysed by 7,8-dihydroneopterin aldolase/epimerase/oxygenase: BFV63_18870.
(8) 6-(Hydroxymethyl)-7,8-dihydropterin <=> 6-Hydroxymethyl-7,8-dihydropterin diphosphate. ATP + 6-(Hydroxymethyl)-7,8-dihydropterin <=> AMP + 6-Hydroxymethyl-7,8-dihydropterin diphosphate (R03503, EC 2.7.6.3). Catalysed by 2-amino-4-hydroxy-6-hydroxymethyldihydropteridine diphosphokinase: BFV63_03905.
(9) From the product of step 7: 6-(Hydroxymethyl)-7,8-dihydropterin <=> Dihydropteroate. 6-(Hydroxymethyl)-7,8-dihydropterin + 4-Aminobenzoate <=> Dihydropteroate + H2O (R03066, EC 2.5.1.15). Catalysed by dihydropteroate synthase: BFV63_19420.
(10) From the product of step 8: 6-Hydroxymethyl-7,8-dihydropterin diphosphate <=> Dihydropteroate. 6-Hydroxymethyl-7,8-dihydropterin diphosphate + 4-Aminobenzoate <=> Diphosphate + Dihydropteroate (R03067, EC 2.5.1.15). Catalysed by dihydropteroate synthase: BFV63_19420.
(11) Dihydropteroate <=> Dihydrofolate. ATP + Dihydropteroate + L-Glutamate <=> ADP + Orthophosphate + Dihydrofolate (R02237, EC 6.3.2.12, 6.3.2.17). Catalysed by dihydrofolate synthase / folylpolyglutamate synthase: BFV63_15335.
(12) Dihydrofolate <=> Tetrahydrofolate. Tetrahydrofolate + NAD+ <=> Dihydrofolate + NADH + H+ (R00936, EC 1.5.1.3). Catalysed by dihydrofolate reductase: folA (BFV63_03445); dihydromonapterin reductase / dihydrofolate reductase: BFV63_09975. Alternatively: Tetrahydrofolate + NADP+ <=> Dihydrofolate + NADPH + H+ (R00939, EC 1.5.1.3). Catalysed by dihydrofolate reductase: folA; dihydromonapterin reductase / dihydrofolate reductase: BFV63_09975.

De novo purine biosynthesis, PRPP + glutamine => IMP (module M00048, complete in this genome):
(1) 5-Phospho-alpha-D-ribose 1-diphosphate + L-Glutamine <=> 5-Phosphoribosylamine. 5-Phosphoribosylamine + Diphosphate + L-Glutamate <=> L-Glutamine + 5-Phospho-alpha-D-ribose 1-diphosphate + H2O (R01072, EC 2.4.2.14). Catalysed by amidophosphoribosyltransferase: BFV63_15320.
(2) 5-Phosphoribosylamine <=> 5'-Phosphoribosylglycinamide. ATP + 5-Phosphoribosylamine + Glycine <=> ADP + Orthophosphate + 5'-Phosphoribosylglycinamide (R04144, EC 6.3.4.13). Catalysed by phosphoribosylamine---glycine ligase: BFV63_01340.
(3) 5'-Phosphoribosylglycinamide <=> 5'-Phosphoribosyl-N-formylglycinamide. 10-Formyltetrahydrofolate + 5'-Phosphoribosylglycinamide <=> Tetrahydrofolate + 5'-Phosphoribosyl-N-formylglycinamide (R04325, EC 2.1.2.2). Catalysed by phosphoribosylglycinamide formyltransferase 1: BFV63_15855. Alternatively: Formate + ATP + 5'-Phosphoribosylglycinamide <=> ADP + Orthophosphate + 5'-Phosphoribosyl-N-formylglycinamide (R06974, EC 6.3.1.21). Catalysed by phosphoribosylglycinamide formyltransferase 2: BFV63_13245.
(4) 5'-Phosphoribosyl-N-formylglycinamide <=> 2-(Formamido)-N1-(5'-phosphoribosyl)acetamidine. ATP + 5'-Phosphoribosyl-N-formylglycinamide + L-Glutamine + H2O <=> ADP + Orthophosphate + 2-(Formamido)-N1-(5'-phosphoribosyl)acetamidine + L-Glutamate (R04463, EC 6.3.5.3). Catalysed by phosphoribosylformylglycinamidine synthase: BFV63_16180.
(5) 2-(Formamido)-N1-(5'-phosphoribosyl)acetamidine <=> Aminoimidazole ribotide. ATP + 2-(Formamido)-N1-(5'-phosphoribosyl)acetamidine <=> ADP + Orthophosphate + Aminoimidazole ribotide (R04208, EC 6.3.3.1). Catalysed by phosphoribosylformylglycinamidine cyclo-ligase: BFV63_15850.
(6) Aminoimidazole ribotide <=> 5-Carboxyamino-1-(5-phospho-D-ribosyl)imidazole. ATP + Aminoimidazole ribotide + HCO3- <=> ADP + Orthophosphate + 5-Carboxyamino-1-(5-phospho-D-ribosyl)imidazole (R07404, EC 6.3.4.18). Catalysed by 5-(carboxyamino)imidazole ribonucleotide synthase: BFV63_05295.
(7) 5-Carboxyamino-1-(5-phospho-D-ribosyl)imidazole <=> 1-(5-Phospho-D-ribosyl)-5-amino-4-imidazolecarboxylate (R07405, EC 5.4.99.18). Catalysed by 5-(carboxyamino)imidazole ribonucleotide mutase: BFV63_05300.
(8) 1-(5-Phospho-D-ribosyl)-5-amino-4-imidazolecarboxylate <=> 1-(5'-Phosphoribosyl)-5-amino-4-(N-succinocarboxamide)-imidazole. ATP + 1-(5-Phospho-D-ribosyl)-5-amino-4-imidazolecarboxylate + L-Aspartate <=> ADP + Orthophosphate + 1-(5'-Phosphoribosyl)-5-amino-4-(N-succinocarboxamide)-imidazole (R04591, EC 6.3.2.6). Catalysed by phosphoribosylaminoimidazole-succinocarboxamide synthase: BFV63_15770.
(9) 1-(5'-Phosphoribosyl)-5-amino-4-(N-succinocarboxamide)-imidazole <=> 1-(5'-Phosphoribosyl)-5-amino-4-imidazolecarboxamide. 1-(5'-Phosphoribosyl)-5-amino-4-(N-succinocarboxamide)-imidazole <=> Fumarate + 1-(5'-Phosphoribosyl)-5-amino-4-imidazolecarboxamide (R04559, EC 4.3.2.2). Catalysed by adenylosuccinate lyase: BFV63_08390.
(10) 1-(5'-Phosphoribosyl)-5-amino-4-imidazolecarboxamide <=> 1-(5'-Phosphoribosyl)-5-formamido-4-imidazolecarboxamide. 10-Formyltetrahydrofolate + 1-(5'-Phosphoribosyl)-5-amino-4-imidazolecarboxamide <=> Tetrahydrofolate + 1-(5'-Phosphoribosyl)-5-formamido-4-imidazolecarboxamide (R04560, EC 2.1.2.3). Catalysed by phosphoribosylaminoimidazolecarboxamide formyltransferase / IMP cyclohydrolase: BFV63_01345.
(11) 1-(5'-Phosphoribosyl)-5-formamido-4-imidazolecarboxamide <=> IMP. IMP + H2O <=> 1-(5'-Phosphoribosyl)-5-formamido-4-imidazolecarboxamide (R01127, EC 3.5.4.10). Catalysed by phosphoribosylaminoimidazolecarboxamide formyltransferase / IMP cyclohydrolase: BFV63_01345.

Pentose phosphate pathway (Pentose phosphate cycle) (module M00004, complete in this genome):
(1) beta-D-Glucose 6-phosphate <=> D-Glucono-1,5-lactone 6-phosphate. beta-D-Glucose 6-phosphate + NADP+ <=> D-Glucono-1,5-lactone 6-phosphate + NADPH + H+ (R02736, EC 1.1.1.363, 1.1.1.49). Catalysed by glucose-6-phosphate 1-dehydrogenase: BFV63_13295. Alternatively: beta-D-Glucose 6-phosphate + NAD+ <=> D-Glucono-1,5-lactone 6-phosphate + NADH + H+ (R10907, EC 1.1.1.363). Catalysed by glucose-6-phosphate 1-dehydrogenase: BFV63_13295.
(2) D-Glucono-1,5-lactone 6-phosphate <=> 6-Phospho-D-gluconate. D-Glucono-1,5-lactone 6-phosphate + H2O <=> 6-Phospho-D-gluconate (R02035, EC 3.1.1.31). Catalysed by 6-phosphogluconolactonase: BFV63_02415, BFV63_06600.
(3) 6-Phospho-D-gluconate <=> D-Ribulose 5-phosphate. 6-Phospho-D-gluconate + NADP+ <=> D-Ribulose 5-phosphate + CO2 + NADPH + H+ (R01528, EC 1.1.1.44). Catalysed by 6-phosphogluconate dehydrogenase: BFV63_14215. Alternatively: 6-Phospho-D-gluconate + NAD+ <=> D-Ribulose 5-phosphate + CO2 + NADH + H+ (R10221, EC 1.1.1.343). Catalysed by 6-phosphogluconate dehydrogenase: BFV63_14215.
(4) D-Ribulose 5-phosphate <=> D-Xylulose 5-phosphate (R01529, EC 5.1.3.1). Catalysed by ribulose-phosphate 3-epimerase: BFV63_20380.
(5) From the product of step 3: D-Ribulose 5-phosphate <=> D-Ribose 5-phosphate. D-Ribose 5-phosphate <=> D-Ribulose 5-phosphate (R01056, EC 5.3.1.6). Catalysed by ribose 5-phosphate isomerase A: BFV63_18215.
